A KEGG organism pathway
Organism: Lactobacillus amylolyticus (Prokaryotes > Bacteria > Bacilli > Lactobacillus)
Genes are placed on KEGG's reference pathway by orthology. The organism may not use every step.

[Reactions]
- 3-Methyl-2-oxobutanoic acid <=> L-Valine. L-Valine + 2-Oxoglutarate <=> 3-Methyl-2-oxobutanoic acid + L-Glutamate (R01214, EC 2.6.1.42). Catalysed by branched-chain amino acid aminotransferase: B1745_07945.
- (S)-3-Methyl-2-oxopentanoic acid <=> L-Isoleucine. L-Isoleucine + 2-Oxoglutarate <=> (S)-3-Methyl-2-oxopentanoic acid + L-Glutamate (R02199, EC 2.6.1.42). Catalysed by branched-chain amino acid aminotransferase: B1745_07945.
- L-Aspartate => 4-Phospho-L-aspartate. ATP + L-Aspartate <=> ADP + 4-Phospho-L-aspartate (R00480, EC 2.7.2.4). Catalysed by aspartate kinase: B1745_07280.
- 4-Phospho-L-aspartate => L-Aspartate 4-semialdehyde. L-Aspartate 4-semialdehyde + Orthophosphate + NADP+ <=> 4-Phospho-L-aspartate + NADPH + H+ (R02291, EC 1.2.1.11). Catalysed by aspartate-semialdehyde dehydrogenase: B1745_07315.
- 2-Oxobutanoate <=> (S)-2-Aminobutanoate. (S)-2-Aminobutanoate + 2-Oxoglutarate <=> 2-Oxobutanoate + L-Glutamate (R10991, EC 2.6.1.42). Catalysed by branched-chain amino acid aminotransferase: B1745_07945.
- 4-Methyl-2-oxopentanoate <=> L-Leucine. L-Leucine + 2-Oxoglutarate <=> 4-Methyl-2-oxopentanoate + L-Glutamate (R01090, EC 2.6.1.42). Catalysed by branched-chain amino acid aminotransferase: B1745_07945.
- Links 2-Oxo-5-methylthiopentanoic acid and Homomethionine. 2-Oxo-5-methylthiopentanoic acid + L-Amino acid <=> Homomethionine + 2-Oxo acid (R08622, EC 2.6.1.-). Catalysed by branched-chain amino acid aminotransferase: B1745_07945.
- Links 2-Oxo-6-methylthiohexanoic acid and Dihomomethionine. 2-Oxo-6-methylthiohexanoic acid + L-Amino acid <=> Dihomomethionine + 2-Oxo acid (R08626, EC 2.6.1.-). Catalysed by branched-chain amino acid aminotransferase: B1745_07945.

Name of this pathway: 2-Oxocarboxylic acid metabolism - Lactobacillus amylolyticus
KEGG pathway lamy01210
Class: Pathway map
